SRR9220310.asm1 (Gibbons-Lab/2021_microbiome_course_data): genome-scale metabolic model of an organism or community that the file does not name
File SRR9220310.asm1.xml.gz in the GitHub repository Gibbons-Lab/2021_microbiome_course_data.
Description: This model was built with CarveMe version 1.5.1

The model has 1894 reactions, 1183 metabolites and 543 genes. Metabolites by compartment: cytosol 796, extracellular space 204, periplasm 183.
The model file names no subsystems; reactions are grouped by the subsystem or pathway that their identifiers have in BiGG, VMH, KEGG or MetaCyc, so a group may be only a fragment of its pathway.

Subsystems (reactions, genes):
- Exchange and demand reactions: 201, 0
- Transport: 140, 98
- Transport, Inner Membrane: 139, 85
- Alternate Carbon Metabolism: 108, 73
- Nucleotide Salvage Pathway: 108, 68
- Cofactor and Prosthetic Group Biosynthesis: 95, 66
- Glycerophospholipid metabolism: 93, 17
- Transport, Outer Membrane Porin: 56, 4
- Amino Acid Metabolism: 45, 17
- Nucleotide Metabolism: 43, 15
- Cell Envelope Biosynthesis: 40, 27
- Transport, extracellular: 40, 25
- Inorganic Ion Transport and Metabolism: 38, 46
- Glycolysis / Gluconeogenesis: 28, 36
- Methionine Metabolism: 27, 17
- Arginine and proline metabolism: 26, 18
- Reactions with no subsystem: 25, 11
- Purine and Pyrimidine Biosynthesis: 25, 20
- PHAs Metabolism: 22, 1
- Pyruvate metabolism: 19, 29
- Tyrosine, Tryptophan, and Phenylalanine Metabolism: 18, 19
- Valine, leucine, and isoleucine metabolism: 18, 10
- Pyrimidine metabolism: 16, 4
- Murein Recycling: 15, 10
- Cysteine Metabolism: 15, 13
- Cofactor and Prosthetic Group Metabolism: 15, 13
- Threonine and Lysine Metabolism: 15, 19
- Oxidative Phosphorylation: 15, 15
- Amino acids and related molecules: 13, 7
- Butanoate metabolism: 11, 7
- ATP-driven transport: 11, 16
- Pentose phosphate pathway: 11, 12
- Folate Metabolism: 11, 8
- Histidine metabolism: 11, 3
- Transport, Outer Membrane: 10, 1
- Glycine and Serine Metabolism: 10, 12
- Carbohydrate Metabolism: 10, 6
- Starch and sucrose metabolism: 10, 7
- Citric Acid Cycle: 10, 10
- Purine metabolism: 10, 7
- Carbohydrates and related molecules: 10, 5
- Murein Biosynthesis: 10, 8
- Nitrogen metabolism: 9, 6
- Xenobiotic tolerance: 9, 2
- Fatty Acid Metabolism: 9, 3
- Alanine and Aspartate Metabolism: 8, 9
- Polyprenyl Metabolism: 8, 2
- Glutamate metabolism: 8, 11
- Metabolite Repair: 8, 2
- Membrane Lipid Metabolism: 7, 9
- Fructose and mannose metabolism: 6, 4
- Glycine, serine and threonine metabolism: 6, 5
- Vitamins and Cofactor Biosynthesis: 6, 2
- Propanoate metabolism: 5, 5
- Lysine biosynthesis: 5, 4
- Methylglyoxal Metabolism: 5, 6
- Folate biosynthesis: 5, 0
- NAD Metabolism: 5, 3
- Anaplerotic Reactions: 5, 5
- Central Metabolism: 4, 2
- Energy Production and Conversion: 4, 4
- Selenoamino acid metabolism: 4, 2
- Redox Metabolism: 4, 3
- Phenylalanine, tyrosine and tryptophan biosynthesis: 4, 3
- Heavy Metal Tolerance: 4, 1
- PEP-dependent transporter: 4, 5
- Galactose metabolism: 4, 3
- Secondary transporters: 4, 5
- Glyoxylate and dicarboxylate metabolism: 4, 4
- Terpenoid backbone biosynthesis: 4, 2
- Transport, solvent extrusion: 4, 3
- Fatty acid synthesis: 4, 5
- Iron uptake and metabolism: 4, 1
- Xylan Metabolism: 4, 1
- Glycolysis: 3, 3
- Nucleotides: 3, 1
- Sulfur metabolism: 3, 2
- Aromatic Compound degradation: 3, 1
- Cell Envelope Biosynthesis, Cellulose Metabolism: 3, 1
- Transport, ABC system: 3, 10
- Fatty acid activation: 3, 2
- Oxidoreduction of electron transfer metabolites: 3, 5
- Glyoxylate Metabolism: 3, 5
- Lipid Metabolism: 3, 3
- Inorganic polyphosphates metabolism: 3, 2
- Valine, leucine and isoleucine degradation: 3, 2
- 1 2 Propanediol Catabolism: 2, 2
- Alanine, aspartate and glutamate metabolism: 2, 1
- Fatty Acid Degradation: 2, 1
- Nucleotides and nucleic acids: 2, 1
- Glycerolipid metabolism: 2, 4
- Vitamin B12 and protoheme metabolism: 2, 1
- Pentose and glucuronate interconversions: 2, 2
- Transport of unknown mechanism: 2, 0
- Alternate Carbon and Nitrogen source, Amines and Polyamines Metabolism: 2, 1
- Membrane bioenergetics: 2, 2
- Alternate Carbon and Nitrogen source, D Amino acids Metabolism: 2, 1
- Phosphate and sulfur: 2, 0
- Glucan Metabolism: 2, 1
- Nicotinate and nicotinamide metabolism: 2, 1
- Biomass and maintenance functions: 2, 2
- TCA cycle: 2, 3
- Gluconeogenesis: 2, 1
- Phosphonate and phosphate metabolism: 2, 1
- Thiamine metabolism: 2, 1
- Aminosugar metabolism: 2, 1
- Cell Wall/Membrane/Envelope Metabolism: 2, 2
- Alternate Carbon: 1, 1
- Aromatic Acid Breakdown: 1, 1
- Aminosugars metabolism: 1, 1
- Riboflavin metabolism: 1, 1
- Alternate Carbon, Butanediol Metabolism: 1, 1
- aminophosphonate metabolism: 1, 0
- Amino acid metabolism: Cysteine and Methionine metabolism: 1, 1
- Ubiquinone and other terpenoid-quinone biosynthesis: 1, 0
- Ubiquinone Biosynthesis: 1, 0
- Cofactor and Prosthetic Group Biosynthesis, Pantothenate and CoA Biosynthesis: 1, 1
- ARG transport: 1, 1
- ROS Detoxification: 1, 2
- Other Amino Acid Metabolism: 1, 2
- Other function: 1, 1
- Cysteine and methionine metabolism: 1, 0
- Alternate Carbon and Nitrogen source, Ectoine Metabolism: 1, 0
- Pyrimidine Biosynthesis: 1, 1
- Alternate Carbon, Ascorbate and Aldarate Metabolism: 1, 1
- Pyrimidine catabolism: 1, 2
- Methionine Salvage: 1, 0
- Methane metabolism: 1, 4
- Cholesterol metabolism: 1, 2
- Calvin cycle/Pentose phosphate pathway: 1, 1
- Hydrogen production: 1, 3
- Sulfite metabolism: 1, 0
- Citrate cycle (TCA cycle): 1, 1
- Lipids: 1, 5
- Fatty acid elongation: 1, 5
- Laminarine Metabolism: 1, 1
- Lysine metabolism: 1, 1
- Photosynthesis: 1, 1
- Cofactor and Prosthetic Group Biosynthesis, Terpenoid backbone biosynthesis: 1, 1
- Cofactor biosynthesis: Folate biosynthesis: 1, 1
- beta-Alanine metabolism: 1, 2
- Other: 1, 0
- Photorespiration/Glyoxylate Degredation: 1, 0
- Porphyrin and chlorophyll metabolism: 1, 1
- Vitamin B6 metabolism: 1, 0
- Aromatic Compounds Degradation, Phenylacetyl CoA Catabolom: 1, 0
- CoA Biosynthesis: 1, 1
- Translation: 1, 1
- Glycogen and sucrose metabolism: 1, 0
- MAL transport: 1, 0
- Nucleotide interconversion: 1, 0
- Tryptophan metabolism: 1, 3
- Amino sugar and nucleotide sugar metabolism: 1, 1
- Stickland Reaction: 1, 1
- Channel-type facilitator: 1, 3
- IMP Biosynthesis: 1, 0

Biomass reaction Biomass reaction: 0.000223 10-Formyltetrahydrofolate + 0.513689 L-Alanine + 0.000223 S-Adenosyl-L-methionine + 0.295792 L-Arginine + 0.241055 L-Asparagine + 0.241055 L-Aspartate + 54.1248 ATP + 0.005205 Calcium + 0.005205 Chloride + 0.000576 Coenzyme A + 0.0001 Co2+ + 0.133508 CTP + 0.000709 Copper + 0.09158 L-Cysteine + 0.026166 DATP + 0.027017 DCTP + 0.027017 DGTP + 0.026166 DTTP + 0.000223 Flavin adenine dinucleotide oxidized + 0.006715 Fe2+ + 0.007808 Iron (Fe3+) + 0.26316 L-Glutamine + 0.26316 L-Glutamate + 0.612638 Glycine + 0.215096 GTP + 48.6015 H2O + 0.094738 L-Histidine + 0.290529 L-Isoleucine + 0.195193 Potassium + 0.450531 L-Leucine + 0.343161 L-Lysine + 0.153686 L-Methionine + 0.008675 Magnesium + 0.000223 5,10-Methylenetetrahydrofolate + 0.000691 Manganese + 0.0001 Menaquinol 8 + 0.001831 Nicotinamide adenine dinucleotide + 0.000447 Nicotinamide adenine dinucleotide phosphate + 0.185265 L-Phenylalanine + 0.221055 L-Proline + 0.000223 Pyridoxal 5'-phosphate + 0.000223 Riboflavin C17H20N4O6 + 0.215792 L-Serine + 0.004338 Sulfate + 0.000223 5,6,7,8-Tetrahydrofolate + 0.000223 Thiamine diphosphate + 0.253687 L-Threonine + 0.056843 L-Tryptophan + 0.137896 L-Tyrosine + 0.1 Undecaprenyl-diphospho-N-acetylmuramoyl-(N-acetylglucosamine)-L-ala-D-glu-meso-2,6-diaminopimeloyl-D-ala-D-ala + 0.144104 UTP + 0.423162 L-Valine + 0.000341 Zinc => 53.95 ADP + 53.95 H+ + 53.9457 Phosphate + 0.773903 Diphosphate